Squalene and cholesterol synthesis in Escherichia coli F11
Subsystem of AGORA2 Escherichia coli F11, a genome-scale metabolic model of Escherichia coli F11, version 2.01. It holds 4 reactions and 9 genes.

reaction | equation | compartment | EC | gene rule | PMID
Diphosphomevalonate Decarboxylase, Cytosol | (R)-5-Diphosphomevalonate + ATP → ADP + Carbon dioxide + Isopentenyl diphosphate + hydrogenphosphate | cytosol | - | WP_000137654.1 | -
Isopentenyl-Diphosphate D-Isomerase | Isopentenyl diphosphate ⇌ Dimethylallyl diphosphate | cytosol | 5.3.3.2 | WP_001192784.1 or ECF11_RS17630 | -
(2E,6E)-farnesyl-diphosphate diphosphate-lyase(alpha-farnesene-forming) | Farnesyl diphosphate ⇌ alpha-Farnesene + Diphosphate | cytosol | - | WP_001297933.1 or ECF11_RS02015 | -
Mevalonate Kinase (ATP) Cytosol | ATP + (R)-mevalonate → (R)-5-phosphonatomevalonate(3-) + ADP + proton | cytosol | - | ECF11_RS20480 or WP_001219315.1 or WP_000559092.1 or ECF11_RS06805 | -

Genes: WP_000137654.1, WP_001297933.1, ECF11_RS02015, WP_001192784.1, ECF11_RS17630, ECF11_RS20480, WP_001219315.1, WP_000559092.1, ECF11_RS06805